Novobiocin biosynthesis - Alcaligenes faecalis JQ135
KEGG pathway afq00401
Organism: Alcaligenes faecalis JQ135 (Prokaryotes > Bacteria > Betaproteobacteria > Alcaligenes)
Derived from the reference map by orthology, which does not show that the pathway is active here.
Class: Metabolism > Biosynthesis of other secondary metabolites

Reactions:
  L-Tyrosine <=> 3-(4-Hydroxyphenyl)pyruvate. L-Tyrosine + 2-Oxoglutarate <=> 3-(4-Hydroxyphenyl)pyruvate + L-Glutamate (R00734, EC 2.6.1.1, 2.6.1.57, 2.6.1.9). Catalysed by aspartate aminotransferase: AFA_00190; histidinol-phosphate aminotransferase: AFA_11560; aromatic-amino-acid transaminase: AFA_07700, AFA_17755.
  Prephenate => 3-(4-Hydroxyphenyl)pyruvate. Prephenate + NAD+ <=> 3-(4-Hydroxyphenyl)pyruvate + CO2 + NADH + H+ (R01728, EC 1.3.1.12). Catalysed by prephenate dehydrogenase: AFA_11990.
